# Carbon metabolism - Candida dubliniensis
KEGG pathway cdu01200
Organism: Candida dubliniensis (Eukaryotes > Fungi > Ascomycetes > Pichiomycetes)
Genes are placed on KEGG's reference pathway by orthology. The organism may not use every step.
Class: Pathway map

[Pentose phosphate pathway (Pentose phosphate cycle) (module M00004, complete in this genome)]
(1) beta-D-Glucose 6-phosphate => D-Glucono-1,5-lactone 6-phosphate. beta-D-Glucose 6-phosphate + NADP+ <=> D-Glucono-1,5-lactone 6-phosphate + NADPH + H+ (R02736, EC 1.1.1.363, 1.1.1.49). Catalysed by glucose-6-phosphate 1-dehydrogenase: CD36_08460. Alternatively: beta-D-Glucose 6-phosphate + NAD+ <=> D-Glucono-1,5-lactone 6-phosphate + NADH + H+ (R10907, EC 1.1.1.363). Catalysed by glucose-6-phosphate 1-dehydrogenase: CD36_08460.
(2) D-Glucono-1,5-lactone 6-phosphate => 6-Phospho-D-gluconate. D-Glucono-1,5-lactone 6-phosphate + H2O <=> 6-Phospho-D-gluconate (R02035, EC 3.1.1.31). Catalysed by 6-phosphogluconolactonase: CD36_24040, CD36_32240.
(3) 6-Phospho-D-gluconate => D-Ribulose 5-phosphate. 6-Phospho-D-gluconate + NADP+ <=> D-Ribulose 5-phosphate + CO2 + NADPH + H+ (R01528, EC 1.1.1.44). Catalysed by 6-phosphogluconate dehydrogenase: CD36_12850. Alternatively: 6-Phospho-D-gluconate + NAD+ <=> D-Ribulose 5-phosphate + CO2 + NADH + H+ (R10221, EC 1.1.1.343). Catalysed by 6-phosphogluconate dehydrogenase: CD36_12850.
(4) D-Ribulose 5-phosphate <=> D-Xylulose 5-phosphate (R01529, EC 5.1.3.1). Catalysed by ribulose-phosphate 3-epimerase: CD36_70360.
(5) From the product of step 3: D-Ribulose 5-phosphate <=> D-Ribose 5-phosphate. D-Ribose 5-phosphate <=> D-Ribulose 5-phosphate (R01056, EC 5.3.1.6). Catalysed by ribose 5-phosphate isomerase A: CD36_81400.
(6) D-Ribose 5-phosphate + D-Xylulose 5-phosphate <=> Sedoheptulose 7-phosphate + D-Glyceraldehyde 3-phosphate. Sedoheptulose 7-phosphate + D-Glyceraldehyde 3-phosphate <=> D-Ribose 5-phosphate + D-Xylulose 5-phosphate (R01641, EC 2.2.1.1). Catalysed by transketolase: CD36_07840.
(7) Sedoheptulose 7-phosphate + D-Glyceraldehyde 3-phosphate <=> D-Erythrose 4-phosphate + D-Fructose 6-phosphate (R08575, EC 2.2.1.2). Catalysed by transaldolase: CD36_28930.
(8) D-Erythrose 4-phosphate + D-Xylulose 5-phosphate <=> D-Fructose 6-phosphate + D-Glyceraldehyde 3-phosphate. D-Fructose 6-phosphate + D-Glyceraldehyde 3-phosphate <=> D-Erythrose 4-phosphate + D-Xylulose 5-phosphate (R01067, EC 2.2.1.1). Catalysed by transketolase: CD36_07840.
(9) D-Fructose 6-phosphate <=> alpha-D-Glucose 6-phosphate. alpha-D-Glucose 6-phosphate <=> D-Fructose 6-phosphate (R13199, EC 5.3.1.9). Catalysed by glucose-6-phosphate isomerase: CD36_31840.
(10) alpha-D-Glucose 6-phosphate <=> beta-D-Glucose 6-phosphate (R02739, EC 5.3.1.9). Catalysed by glucose-6-phosphate isomerase: CD36_31840.

[Glycolysis (Embden-Meyerhof pathway), glucose => pyruvate (module M00001, complete in this genome)]
(1) alpha-D-Glucose => alpha-D-Glucose 6-phosphate. ATP + alpha-D-Glucose <=> ADP + alpha-D-Glucose 6-phosphate (R01786, EC 2.7.1.1). Catalysed by hexokinase: CD36_29870, CD36_32740, CD36_33110, NAG5 (CD36_65510).
(2) alpha-D-Glucose 6-phosphate <=> D-Fructose 6-phosphate. Reaction R13199 (CD36_31840), as in step 9 of module M00004.
(3) D-Fructose 6-phosphate => D-Fructose 1,6-bisphosphate. ATP + D-Fructose 6-phosphate <=> ADP + D-Fructose 1,6-bisphosphate (R00756, EC 2.7.1.11). Catalysed by 6-phosphofructokinase 1: CD36_54420, CD36_71630.
(4) D-Fructose 1,6-bisphosphate <=> Glycerone phosphate + D-Glyceraldehyde 3-phosphate (R01068, EC 4.1.2.13). Catalysed by fructose-bisphosphate aldolase, class II: CD36_41650.
(5) Glycerone phosphate <=> D-Glyceraldehyde 3-phosphate. D-Glyceraldehyde 3-phosphate <=> Glycerone phosphate (R01015, EC 5.3.1.1). Catalysed by triosephosphate isomerase (TIM): TPI1 (CD36_87350).
(6) D-Glyceraldehyde 3-phosphate <=> 3-Phospho-D-glyceroyl phosphate. D-Glyceraldehyde 3-phosphate + Orthophosphate + NAD+ <=> 3-Phospho-D-glyceroyl phosphate + NADH + H+ (R01061, EC 1.2.1.12). Catalysed by glyceraldehyde 3-phosphate dehydrogenase (phosphorylating): TDH1 (CD36_86830).
(7) 3-Phospho-D-glyceroyl phosphate <=> 3-Phospho-D-glycerate. ATP + 3-Phospho-D-glycerate <=> ADP + 3-Phospho-D-glyceroyl phosphate (R01512, EC 2.7.2.3). Catalysed by phosphoglycerate kinase: PGK1 (CD36_60670).
(8) 3-Phospho-D-glycerate <=> 2-Phospho-D-glycerate. 2-Phospho-D-glycerate <=> 3-Phospho-D-glycerate (R01518, EC 5.4.2.11). Catalysed by 2,3-bisphosphoglycerate-dependent phosphoglycerate mutase: CD36_04070, CD36_18020.
(9) 2-Phospho-D-glycerate <=> Phosphoenolpyruvate. 2-Phospho-D-glycerate <=> Phosphoenolpyruvate + H2O (R00658, EC 4.2.1.11). Catalysed by enolase 1/2/3: CD36_08010.
(10) Phosphoenolpyruvate => Pyruvate. ATP + Pyruvate <=> ADP + Phosphoenolpyruvate (R00200, EC 2.7.1.40). Catalysed by pyruvate kinase: CD36_19920.

[Citrate cycle (TCA cycle, Krebs cycle) (module M00009, complete in this genome)]
(1) Acetyl-CoA + Oxaloacetate <=> Citrate. Citrate + CoA <=> Acetyl-CoA + H2O + Oxaloacetate (R00351, EC 2.3.3.1). Catalysed by citrate synthase: CD36_28700.
(2) Citrate => Isocitrate. Citrate <=> cis-Aconitate + H2O (R01325, EC 4.2.1.3). Catalysed by aconitate hydratase: CD36_33840. Then: Isocitrate <=> cis-Aconitate + H2O (R01900, EC 4.2.1.3). Catalysed by aconitate hydratase: CD36_33840. Alternatively: Citrate <=> Isocitrate (R01324, EC 4.2.1.3). Catalysed by aconitate hydratase: CD36_33840.
(3) Isocitrate => 2-Oxoglutarate. Isocitrate + NADP+ <=> Oxalosuccinate + NADPH + H+ (R01899, EC 1.1.1.42). Catalysed by isocitrate dehydrogenase: CD36_20310, CD36_27320. Then: Oxalosuccinate <=> 2-Oxoglutarate + CO2 (R00268, EC 1.1.1.42). Catalysed by isocitrate dehydrogenase: CD36_20310, CD36_27320. Alternatively: Isocitrate + NADP+ <=> 2-Oxoglutarate + CO2 + NADPH + H+ (R00267, EC 1.1.1.42). Catalysed by isocitrate dehydrogenase: CD36_20310, CD36_27320. Alternatively: Isocitrate + NAD+ <=> 2-Oxoglutarate + CO2 + NADH + H+ (R00709, EC 1.1.1.41). Catalysed by isocitrate dehydrogenase (NAD+): CD36_09070, CD36_17850.
(4) 2-Oxoglutarate + Enzyme N6-(lipoyl)lysine => [Dihydrolipoyllysine-residue succinyltransferase] S-succinyldihydrolipoyllysine. 2-Oxoglutarate + Thiamin diphosphate <=> 3-Carboxy-1-hydroxypropyl-ThPP + CO2 (R00621, EC 1.2.4.2). Catalysed by 2-oxoglutarate dehydrogenase E1 component: CD36_80800. Then: 3-Carboxy-1-hydroxypropyl-ThPP + Enzyme N6-(lipoyl)lysine <=> [Dihydrolipoyllysine-residue succinyltransferase] S-succinyldihydrolipoyllysine + Thiamin diphosphate (R03316, EC 1.2.4.2). Catalysed by 2-oxoglutarate dehydrogenase E1 component: CD36_80800. Alternatively: 2-Oxoglutarate + Enzyme N6-(lipoyl)lysine <=> [Dihydrolipoyllysine-residue succinyltransferase] S-succinyldihydrolipoyllysine + CO2 (R01700, EC 1.2.4.2). Catalysed by 2-oxoglutarate dehydrogenase E1 component: CD36_80800.
(5) [Dihydrolipoyllysine-residue succinyltransferase] S-succinyldihydrolipoyllysine => Succinyl-CoA + Enzyme N6-(dihydrolipoyl)lysine. Succinyl-CoA + Enzyme N6-(dihydrolipoyl)lysine <=> CoA + [Dihydrolipoyllysine-residue succinyltransferase] S-succinyldihydrolipoyllysine (R02570, EC 2.3.1.61). Catalysed by 2-oxoglutarate dehydrogenase E2 component (dihydrolipoamide succinyltransferase): CD36_33050.
(6) Enzyme N6-(dihydrolipoyl)lysine => Enzyme N6-(lipoyl)lysine. Enzyme N6-(dihydrolipoyl)lysine + NAD+ <=> Enzyme N6-(lipoyl)lysine + NADH + H+ (R07618, EC 1.8.1.4). Catalysed by dihydrolipoyl dehydrogenase: CD36_33030.
(7) Succinyl-CoA <=> Succinate. GTP + Succinate + CoA <=> GDP + Orthophosphate + Succinyl-CoA (R00432, EC 6.2.1.4). Catalysed by succinyl-CoA synthetase alpha subunit: CD36_01550; succinyl-CoA synthetase beta subunit: CD36_32310. Alternatively: ITP + Succinate + CoA <=> IDP + Orthophosphate + Succinyl-CoA (R00727, EC 6.2.1.4). Catalysed by succinyl-CoA synthetase alpha subunit: CD36_01550; succinyl-CoA synthetase beta subunit: CD36_32310.
(8) Succinate <=> Fumarate. Quinone + Succinate <=> Hydroquinone + Fumarate (R02164, EC 1.3.5.1). Catalysed by succinate dehydrogenase (ubiquinone) flavoprotein subunit: CD36_05000, CD36_46090; succinate dehydrogenase (ubiquinone) iron-sulfur subunit: CD36_30410; succinate dehydrogenase (ubiquinone) cytochrome b560 subunit: CD36_16550; succinate dehydrogenase (ubiquinone) membrane anchor subunit: CD36_03670, CD36_54880.
(9) Fumarate <=> (S)-Malate. (S)-Malate <=> Fumarate + H2O (R01082, EC 4.2.1.2). Catalysed by fumarate hydratase, class II: CD36_29890, CD36_87520.
(10) (S)-Malate <=> Oxaloacetate. (S)-Malate + NAD+ <=> Oxaloacetate + NADH + H+ (R00342, EC 1.1.1.37). Catalysed by malate dehydrogenase: CD36_24490, CD36_25650, CD36_41790.

[Malonate semialdehyde pathway, propanoyl-CoA => acetyl-CoA (module M00013, complete in this genome)]
(1) Propanoyl-CoA => Propenoyl-CoA. Propanoyl-CoA + Oxygen <=> Propenoyl-CoA + Hydrogen peroxide (R12356, EC 1.3.3.6). Catalysed by acyl-CoA oxidase: CD36_64100, POX2 (CD36_81790), POX1 (CD36_81950).
(2) Propenoyl-CoA => 3-Hydroxypropionyl-CoA. 3-Hydroxypropionyl-CoA <=> Propenoyl-CoA + H2O (R03045, EC 4.2.1.-). Catalysed by multifunctional beta-oxidation protein: CD36_80740.
(3) 3-Hydroxypropionyl-CoA => 3-Hydroxypropanoate. 3-Hydroxypropanoate + CoA <=> 3-Hydroxypropionyl-CoA + H2O (R03158, EC 3.1.2.4). Catalysed by 3-hydroxyisobutyryl-CoA hydrolase: CD36_03120.
(4) 3-Hydroxypropanoate => 3-Oxopropanoate. 3-Hydroxypropanoate + NAD+ <=> 3-Oxopropanoate + NADH + H+ (R01608, EC 1.1.1.59). Catalysed by 3-hydroxyisobutyrate/3-hydroxypropionate dehydrogenase: CD36_63190.
(5) 3-Oxopropanoate => Acetyl-CoA. 3-Oxopropanoate + CoA + NAD+ <=> Acetyl-CoA + CO2 + NADH + H+ (R00705, EC 1.2.1.18, 1.2.1.27). Catalysed by malonate-semialdehyde dehydrogenase (acetylating) / methylmalonate-semialdehyde dehydrogenase: CD36_44770. Alternatively: 3-Oxopropanoate + CoA + NADP+ <=> Acetyl-CoA + CO2 + NADPH + H+ (R00706, EC 1.2.1.18). Catalysed by malonate-semialdehyde dehydrogenase (acetylating) / methylmalonate-semialdehyde dehydrogenase: CD36_44770.

[Glyoxylate cycle (module M00012, complete in this genome)]
(1) Acetyl-CoA + Oxaloacetate <=> Citrate. Reaction R00351 (CD36_28700), as in step 1 of module M00009.
(2) Citrate => cis-Aconitate. Reaction R01325 (CD36_33840), as in step 2 of module M00009.
(3) cis-Aconitate => Isocitrate. Reaction R01900 (CD36_33840), as in step 2 of module M00009.
(4) Isocitrate => Glyoxylate. Isocitrate <=> Succinate + Glyoxylate (R00479, EC 4.1.3.1). Catalysed by isocitrate/methylisocitrate lyase: CD36_04240.
(5) Acetyl-CoA + Glyoxylate <=> (S)-Malate. (S)-Malate + CoA <=> Acetyl-CoA + H2O + Glyoxylate (R00472, EC 2.3.3.9). Catalysed by malate synthase: CD36_09130.
(6) (S)-Malate <=> Oxaloacetate. Reaction R00342 (CD36_24490, CD36_25650, CD36_41790), as in step 10 of module M00009.

[Glycine cleavage system (module M00621, complete in this genome)]
(1) Glycine + Lipoylprotein <=> [Protein]-S8-aminomethyldihydrolipoyllysine + CO2 (R03425, EC 1.4.4.2). Catalysed by glycine cleavage system P protein (glycine dehydrogenase): CD36_07910.
(2) [Protein]-S8-aminomethyldihydrolipoyllysine + Tetrahydrofolate <=> Dihydrolipoylprotein + 5,10-Methylenetetrahydrofolate + Ammonia (R04125, EC 2.1.2.10). Catalysed by glycine cleavage system T protein (aminomethyltransferase): CD36_62730.
(3) Dihydrolipoylprotein => Lipoylprotein. Dihydrolipoylprotein + NAD+ <=> Lipoylprotein + NADH + H+ (R03815, EC 1.8.1.4). Catalysed by dihydrolipoyl dehydrogenase: CD36_33030.
(4) From the substrate of step 2: Glycine + Tetrahydrofolate => Ammonia + 5,10-Methylenetetrahydrofolate. Glycine + Tetrahydrofolate + NAD+ <=> 5,10-Methylenetetrahydrofolate + Ammonia + CO2 + NADH + H+ (R01221, EC 1.4.1.27). Catalysed by glycine cleavage system P protein (glycine dehydrogenase): CD36_07910; dihydrolipoyl dehydrogenase: CD36_33030; glycine cleavage system T protein (aminomethyltransferase): CD36_62730; glycine cleavage system H protein: CD36_12660.

[Serine biosynthesis, glycerate-3P => serine (module M00020, complete in this genome)]
(1) 3-Phospho-D-glycerate => 3-Phosphonooxypyruvate. 3-Phospho-D-glycerate + NAD+ <=> 3-Phosphonooxypyruvate + NADH + H+ (R01513, EC 1.1.1.95). Catalysed by D-3-phosphoglycerate dehydrogenase / 2-oxoglutarate reductase: CD36_11260.
(2) 3-Phosphonooxypyruvate => O-Phospho-L-serine. O-Phospho-L-serine + 2-Oxoglutarate <=> 3-Phosphonooxypyruvate + L-Glutamate (R04173, EC 2.6.1.52). Catalysed by phosphoserine aminotransferase: CD36_20600.
(3) O-Phospho-L-serine => L-Serine. O-Phospho-L-serine + H2O <=> L-Serine + Orthophosphate (R00582, EC 3.1.3.3). Catalysed by phosphoserine phosphatase: CD36_17680.

[Reductive pentose phosphate cycle (Calvin cycle) (module M00165, partly present)]
(1) CO2 + D-Ribulose 1,5-bisphosphate => 3-Phospho-D-glycerate. Reaction R00024. No gene is listed for this step.
(2) 3-Phospho-D-glycerate <=> 3-Phospho-D-glyceroyl phosphate. Reaction R01512 (PGK1), as in step 7 of module M00001.
(3) 3-Phospho-D-glyceroyl phosphate <=> D-Glyceraldehyde 3-phosphate. Reaction R01061 (TDH1), as in step 6 of module M00001.
(4) D-Glyceraldehyde 3-phosphate <=> Glycerone phosphate. Reaction R01015 (TPI1), as in step 5 of module M00001.
(5) D-Glyceraldehyde 3-phosphate + Glycerone phosphate <=> D-Fructose 1,6-bisphosphate. Reaction R01068 (CD36_41650), as in step 4 of module M00001.
(6) D-Fructose 1,6-bisphosphate => D-Fructose 6-phosphate. D-Fructose 1,6-bisphosphate + H2O <=> D-Fructose 6-phosphate + Orthophosphate (R00762, EC 3.1.3.11). Catalysed by fructose-1,6-bisphosphatase I: CD36_87700.
(7) D-Fructose 6-phosphate + D-Glyceraldehyde 3-phosphate <=> D-Erythrose 4-phosphate + D-Xylulose 5-phosphate. Reaction R01067 (CD36_07840), as in step 8 of module M00004.
(8) D-Erythrose 4-phosphate + Glycerone phosphate => Sedoheptulose 1,7-bisphosphate. Sedoheptulose 1,7-bisphosphate <=> Glycerone phosphate + D-Erythrose 4-phosphate (R01829, EC 4.1.2.13). Catalysed by fructose-bisphosphate aldolase, class II: CD36_41650.
(9) From the product of step 7: D-Erythrose 4-phosphate + D-Fructose 6-phosphate <=> Sedoheptulose 7-phosphate + D-Glyceraldehyde 3-phosphate. Reaction R08575 (CD36_28930), as in step 7 of module M00004.
(10) From the product of step 8: Sedoheptulose 1,7-bisphosphate => Sedoheptulose 7-phosphate. Reaction R01845. No gene is listed for this step.
(11) Sedoheptulose 7-phosphate + D-Glyceraldehyde 3-phosphate <=> D-Ribose 5-phosphate + D-Xylulose 5-phosphate. Reaction R01641 (CD36_07840), as in step 6 of module M00004.
(12) D-Ribose 5-phosphate <=> D-Ribulose 5-phosphate. Reaction R01056 (CD36_81400), as in step 5 of module M00004.
(13) From the product of step 11: D-Xylulose 5-phosphate <=> D-Ribulose 5-phosphate. Reaction R01529 (CD36_70360), as in step 4 of module M00004.
(14) D-Ribulose 5-phosphate => D-Ribulose 1,5-bisphosphate. Reaction R01523. No gene is listed for this step.

[Photorespiration (module M00532, partly present)]
(1) D-Ribulose 1,5-bisphosphate => 2-Phosphoglycolate + 3-Phospho-D-glycerate. Reaction R03140. No gene is listed for this step.
(2) 2-Phosphoglycolate => Glycolate. Reaction R01334. No gene is listed for this step.
(3) Glycolate + Oxygen => Glyoxylate + Hydrogen peroxide. Reaction R00475. No gene is listed for this step.
(4) Hydrogen peroxide => Oxygen. 2 Hydrogen peroxide <=> Oxygen + 2 H2O (R00009, EC 1.11.1.6). Catalysed by catalase: CD36_06380.
(5) From the product of step 3: Glyoxylate + L-Glutamate => 2-Oxoglutarate + Glycine. Glycine + 2-Oxoglutarate <=> Glyoxylate + L-Glutamate (R00372, EC 2.6.1.44). Catalysed by alanine-glyoxylate transaminase / serine-glyoxylate transaminase / serine-pyruvate transaminase: CD36_64910.
Alternative to step 5: Glyoxylate => Glycine. L-Alanine + Glyoxylate <=> Pyruvate + Glycine (R00369, EC 2.6.1.44). Catalysed by alanine-glyoxylate transaminase / serine-glyoxylate transaminase / serine-pyruvate transaminase: CD36_64910.
(6) Glycine => L-Serine. 5,10-Methylenetetrahydrofolate + Glycine + H2O <=> Tetrahydrofolate + L-Serine (R00945, EC 2.1.2.1). Catalysed by glycine hydroxymethyltransferase: SHM2 (CD36_64270), CD36_72980.
(7) L-Serine + Glyoxylate <=> Hydroxypyruvate + Glycine (R00588, EC 2.6.1.45). Catalysed by alanine-glyoxylate transaminase / serine-glyoxylate transaminase / serine-pyruvate transaminase: CD36_64910.
(8) Hydroxypyruvate => D-Glycerate. Reaction R01388 or R01392. No gene is listed for this step.
(9) D-Glycerate => 3-Phospho-D-glycerate. ATP + D-Glycerate <=> ADP + 3-Phospho-D-glycerate (R01514, EC 2.7.1.31). Catalysed by D-glycerate 3-kinase: CD36_34760.
(10) From the product of step 7: Glycine => Ammonia. Reaction R01221 (CD36_07910, CD36_33030, CD36_62730, CD36_12660), as in step 4 of module M00621.

[C4-dicarboxylic acid cycle, NAD - malic enzyme type (module M00171, partly present)]
(1) Phosphoenolpyruvate => Oxaloacetate. Reaction R00345. No gene is listed for this step.
(2) Oxaloacetate <=> L-Aspartate. L-Aspartate + 2-Oxoglutarate <=> Oxaloacetate + L-Glutamate (R00355, EC 2.6.1.1). Catalysed by aspartate aminotransferase, cytoplasmic: CD36_33240, CD36_41200; aspartate aminotransferase, mitochondrial: CD36_19740.
(3) L-Aspartate <=> Oxaloacetate. Reaction R00355 (CD36_33240, CD36_41200, CD36_19740), as in step 2 of module M00171.
(4) Oxaloacetate <=> (S)-Malate. Reaction R00342 (CD36_24490, CD36_25650, CD36_41790), as in step 10 of module M00009.
(5) (S)-Malate <=> Pyruvate. (S)-Malate + NAD+ <=> Pyruvate + CO2 + NADH + H+ (R00214, EC 1.1.1.38). Catalysed by malate dehydrogenase (oxaloacetate-decarboxylating): CD36_61770.
(6) Pyruvate <=> L-Alanine. L-Alanine + 2-Oxoglutarate <=> Pyruvate + L-Glutamate (R00258, EC 2.6.1.2). Catalysed by alanine transaminase: CD36_83480.
(7) L-Alanine <=> Pyruvate. Reaction R00258 (CD36_83480), as in step 6 of module M00171.
(8) Pyruvate => Phosphoenolpyruvate. Reaction R00206. No gene is listed for this step.

[Further reactions]
Acetoacetyl-CoA <=> Acetyl-CoA. 2 Acetyl-CoA <=> CoA + Acetoacetyl-CoA (R00238, EC 2.3.1.9). Catalysed by acetyl-CoA C-acetyltransferase: CD36_18960.
Pyruvate => Oxaloacetate. ATP + Pyruvate + HCO3- <=> ADP + Orthophosphate + Oxaloacetate (R00344, EC 6.4.1.1). Catalysed by pyruvate carboxylase: CD36_43660.
Acetate => Acetyl-CoA. ATP + Acetate + CoA <=> AMP + Diphosphate + Acetyl-CoA (R00235, EC 6.2.1.1). Catalysed by acetyl-CoA synthetase: CD36_04040, CD36_24410.
Glycerone => Glycerone phosphate. ATP + Glycerone <=> ADP + Glycerone phosphate (R01011, EC 2.7.1.29). Catalysed by triose/dihydroxyacetone kinase / FAD-AMP lyase (cyclizing): CD36_08670.
Oxaloacetate => Phosphoenolpyruvate. ATP + Oxaloacetate <=> ADP + Phosphoenolpyruvate + CO2 (R00341, EC 4.1.1.49). Catalysed by phosphoenolpyruvate carboxykinase (ATP): PCK1 (CD36_25230).
O-Acetyl-L-serine + Hydrogen sulfide => L-Cysteine. O-Acetyl-L-serine + Hydrogen sulfide <=> L-Cysteine + Acetate (R00897, EC 2.5.1.47). Catalysed by cysteine synthase: CD36_63080, CD36_73880; O-acetylhomoserine/O-acetylserine sulfhydrylase: MET15 (CD36_40270).
D-Ribose 5-phosphate <=> 5-Phospho-alpha-D-ribose 1-diphosphate. ATP + D-Ribose 5-phosphate <=> AMP + 5-Phospho-alpha-D-ribose 1-diphosphate (R01049, EC 2.7.6.1). Catalysed by ribose-phosphate pyrophosphokinase: CD36_17090, CD36_22130, CD36_41710, CD36_50290.
Pyruvate => Acetyl-CoA. Pyruvate + CoA + NAD+ <=> Acetyl-CoA + CO2 + NADH + H+ (R00209, EC 1.2.1.104). Catalysed by pyruvate dehydrogenase E1 component subunit alpha: CD36_46580; pyruvate dehydrogenase E1 component subunit beta: CD36_43720; dihydrolipoyl dehydrogenase: CD36_33030; pyruvate dehydrogenase E2 component (dihydrolipoyllysine-residue acetyltransferase): CD36_71470.
Butanoyl-CoA => Crotonoyl-CoA. Butanoyl-CoA + FAD <=> FADH2 + Crotonoyl-CoA (R01175, EC 1.3.3.6). Catalysed by acyl-CoA oxidase: CD36_64100, POX2, POX1.
2-Oxoglutarate => Succinyl-CoA. 2-Oxoglutarate + CoA + NAD+ <=> Succinyl-CoA + CO2 + NADH + H+ (R08549, EC 1.2.1.105). Catalysed by 2-oxoglutarate dehydrogenase E1 component: CD36_80800; dihydrolipoyl dehydrogenase: CD36_33030; 2-oxoglutarate dehydrogenase E2 component (dihydrolipoamide succinyltransferase): CD36_33050.
alpha-D-Glucose 6-phosphate <=> beta-D-Fructose 6-phosphate (R02740, EC 5.3.1.9). Catalysed by glucose-6-phosphate isomerase: CD36_31840.
L-Serine => Ammonia + Pyruvate. L-Serine <=> Pyruvate + Ammonia (R00220, EC 4.3.1.17, 4.3.1.19). Catalysed by threonine dehydratase: CD36_20580; L-serine/L-threonine ammonia-lyase: CD36_16150, CD36_86200.
Formate => CO2. Formate + NAD+ <=> H+ + CO2 + NADH (R00519, EC 1.17.1.9). Catalysed by formate dehydrogenase: CD36_30420, CD36_53500.
D-Gluconic acid => 6-Phospho-D-gluconate. ATP + D-Gluconic acid <=> ADP + 6-Phospho-D-gluconate (R01737, EC 2.7.1.12). Catalysed by gluconokinase: CD36_18990.
Formaldehyde => Formate. S-Formylglutathione + H2O <=> Formate + Glutathione (R00527, EC 3.1.2.12). Catalysed by S-formylglutathione hydrolase: CD36_34840.
Formaldehyde => Formate. S-(Hydroxymethyl)glutathione + NAD+ <=> S-Formylglutathione + NADH + H+ (R06983, EC 1.1.1.284). Catalysed by S-(hydroxymethyl)glutathione dehydrogenase / alcohol dehydrogenase: FDH1 (CD36_35225).
Formamide => Formate + Ammonia. Formamide + H2O <=> Formate + Ammonia (R00524, EC 3.5.1.49). Catalysed by formamidase: CD36_82040.

[Modules complete in this genome]
Serine biosynthesis, glycerate-3P => serine (M00020)
Citrate cycle, first carbon oxidation, oxaloacetate => 2-oxoglutarate (M00010)
Citrate cycle, second carbon oxidation, 2-oxoglutarate => oxaloacetate (M00011)
Glyoxylate cycle (M00012)
Glycolysis, core module involving three-carbon compounds (M00002)
Pentose phosphate pathway (Pentose phosphate cycle) (M00004)
PRPP biosynthesis, ribose-5P => PRPP (M00005)
Pentose phosphate pathway, oxidative phase, glucose-6P => ribulose-5P (M00006)
Glycolysis (Embden-Meyerhof pathway), glucose => pyruvate (M00001)
Pentose phosphate pathway, non-oxidative phase, fructose-6P => ribose-5P (M00007)
Citrate cycle (TCA cycle, Krebs cycle) (M00009)
Malonate semialdehyde pathway, propanoyl-CoA => acetyl-CoA (M00013)
Glycine cleavage system (M00621)
Pyruvate oxidation, pyruvate => acetyl-CoA (M00307)
